AGORA2 Salmonella enterica subsp enterica serovar Enteritidis str 648898 4 5: Squalene and cholesterol synthesis
Organism: Salmonella enterica subsp enterica serovar Enteritidis str 648898 4 5
4 reactions and 7 genes.

- (R)-5-Diphosphomevalonate + ATP → ADP + Carbon dioxide + Isopentenyl diphosphate + hydrogenphosphate in the cytosol. Diphosphomevalonate Decarboxylase, Cytosol, encoded by WP_000137619.1.
- Isopentenyl diphosphate ⇌ Dimethylallyl diphosphate in the cytosol. Isopentenyl-Diphosphate D-Isomerase (EC 5.3.3.2), encoded by WP_000133994.1 or SEEE9845_RS36650.
- Farnesyl diphosphate ⇌ alpha-Farnesene + Diphosphate in the cytosol. (2E,6E)-farnesyl-diphosphate diphosphate-lyase(alpha-farnesene-forming), encoded by WP_000918457.1 or SEEE9845_RS34150.
- ATP + (R)-mevalonate → (R)-5-phosphonatomevalonate(3-) + ADP + proton in the cytosol. Mevalonate Kinase (ATP) Cytosol, encoded by WP_001219273.1 or SEEE9845_RS27335.